AGORA2 Pseudomonas putida GB 1: Aminosugar metabolism
Organism: Pseudomonas putida GB 1
8 reactions and 10 genes.
Reactions are grouped by the subsystem they have in other AGORA2 strains.

reaction | equation | compartment | EC | gene rule | PMID
Glutamine-Fructose-6-Phosphate Transaminase | D-Fructose 6-phosphate + L-glutamine -> D-Glucosamine 6-phosphate + L-glutamate | cytoplasm | 2.6.1.16 | 76869.5.5423.peg | -
UDP-N-Acetylglucosamine Diphosphorylase | N-Acetyl-D-glucosamine 1-phosphate + H+ + UTP -> Diphosphate + UDP-N-acetyl-alpha-D-glucosamine(2-) | cytoplasm | 2.7.7.23 | 76869.5.5425_5_4.peg | -
UDP-N-acetylglucosamine 2-epimerase | UDP-N-acetyl-alpha-D-glucosamine(2-) <-> UDP-N-acetyl-D-mannosamine | cytoplasm | 5.1.3.14 | PPUTGB1_RS07035 or PPUTGB1_RS07115 | -
UDP-N-acetyl-D-mannosamine oxidoreductase | H2O + 2 NAD+ + UDP-N-acetyl-D-mannosamine -> 3 H+ + 2 NADH + UDP-N-acetyl-D-mannosaminouronate | cytoplasm | 1.1.1.336 | PPUTGB1_RS07110 | -
UDP-N-acetyl-D-glucosamine 2-epimerase (Hydrolysis) | H2O + UDP-N-acetyl-alpha-D-glucosamine(2-) <-> N-acetyl-D-mannosamine + H+ + UDP | cytoplasm | 3.2.1.183, 5.1.3.14, 5.1.3.7 | PPUTGB1_RS07035 or PPUTGB1_RS07115 | -
UDP-N-Acetylglucosamine 4-Epimerase | UDP-N-acetyl-alpha-D-glucosamine(2-) <-> UDP-N-acetyl-D-galactosamine(2-) | cytoplasm | 5.1.3.7 | PPUTGB1_RS13875 or PPUTGB1_RS02790 or PPUTGB1_RS07045 | -
UDP-N-acetylglucosamine acyltransferase | (R)-3-Hydroxytetradecanoyl-[acyl-carrier protein] + UDP-N-acetyl-alpha-D-glucosamine(2-) <-> acyl carrier protein + UDP-3-O-(3-hydroxytetradecanoyl)-N-acetylglucosamine | cytoplasm | 2.3.1.129 | PPUTGB1_RS05925 | -
UDP-N-acetylglucosamine 1-carboxyvinyltransferase (EC 2.5.1.7) | Phosphoenolpyruvate + UDP-N-acetyl-alpha-D-glucosamine(2-) <-> phosphate + UDP-N-acetyl-3-O-(1-carboxyvinyl)-D-glucosamine | cytoplasm | 2.5.1.7 | PPUTGB1_RS04980 | -

Genes: 76869.5.5423.peg, PPUTGB1_RS07110, PPUTGB1_RS07035, PPUTGB1_RS07115, PPUTGB1_RS13875, PPUTGB1_RS02790, PPUTGB1_RS07045, PPUTGB1_RS05925, PPUTGB1_RS04980, 76869.5.5425_5_4.peg